One subsystem of Model Exported from COBRA Toolbox (emilpaulitz/PCM), a genome-scale metabolic model of Arabidopsis thaliana: 8 reactions and 17 genes.

1. alpha-D-Glucose 6-phosphate ketol-isomerase, EC 5.3.1.9, 5.1.3.15
   alpha-D-Glucose 6-phosphate ⇌ 2 H+, proton + beta-D-glucose 6-phosphate  (chloroplast)
   Genes: lcl_NC_048448.1_prot_XP_034675601.1_753

2. D-xylulose-5-phosphate:thiamin diphosphate glycolaldehydetransferase;, EC 2.2.1.1
   ThPP, Thiamine pyrophosphate + 2 H+, proton + Xylulose 5-phosphate ⇌ Glyceraldehyde 3-phosphate + alpha,beta-Dihydroxyethyl-TPP  (chloroplast)
   Genes: LOC117932280 or LOC117933619 or lcl_NC_048446.1_prot_XP_034710963.1_654

3. sedoheptulose-7-phosphate:D-glyceraldehyde-3-phosphate glyceronetransferase, EC 2.2.1.2
   2 H+, proton + Glyceraldehyde 3-phosphate + Sedoheptulose 7-phosphate ⇌ D-Fructose 6-phosphate + Erythrose 4-phosphate  (chloroplast)
   Genes: LOC117917691 or lcl_NC_048431.1_prot_XP_034689945.1_2244

4. alpha-D-Glucose 6-phosphate ketol-isomerase, EC 5.3.1.9
   alpha-D-Glucose 6-phosphate ⇌ D-Fructose 6-phosphate  (chloroplast)
   Genes: LOC117906609 or lcl_NC_048448.1_prot_XP_034675601.1_753

5. D-sedoheptulose-7-phosphate:thiamin diphosphate glycolaldehydetransferase, EC 2.2.1.1
   ThPP, Thiamine pyrophosphate + 2 H+, proton + Sedoheptulose 7-phosphate ⇌ D-Ribose 5-phosphate + alpha,beta-Dihydroxyethyl-TPP  (chloroplast)
   Genes: LOC117932280 or LOC117933619 or lcl_NC_048446.1_prot_XP_034710963.1_654

6. D-ribose-5-phosphate aldose-ketose-isomerase, EC 5.3.1.6
   D-Ribose 5-phosphate ⇌ Ribulose 5-phosphate  (chloroplast)
   Genes: LOC117930924

7. D-Ribulose-5-phosphate 3-epimerase, EC 5.1.3.1
   Ribulose 5-phosphate ⇌ Xylulose 5-phosphate  (chloroplast)
   Genes: LOC117904359 or lcl_NC_048447.1_prot_XP_034672826.1_757

8. beta-D-glucose-6-phosphate:NADP+ 1-oxoreductase, EC 1.1.1.49
   NADP+ + beta-D-glucose 6-phosphate → NADPH + H+, proton + Glucono-delta-lactone-6-phosphate  (chloroplast)
   Genes: LOC117922492 or LOC117925850 or LOC117930109 or LOC117931257 or lcl_NC_048431.1_prot_XP_034696515.1_2131 or lcl_NC_048431.1_prot_XP_034696519.1_2132 or lcl_NC_048442.1_prot_XP_034702285.1_855

Subsystem: Oxidative phosphate pentose cycle